KBase model GCF_000022525.1: genome-scale metabolic model of Neorickettsia risticii str. Illinois

The model has 667 reactions, 683 metabolites and 274 genes. Metabolites by compartment: cytosol 660, extracellular space 23.
The model file names no subsystems; reactions are grouped by the subsystem or pathway that their identifiers have in BiGG, VMH, KEGG or MetaCyc, so a group may be only a fragment of its pathway.

Subsystems (reactions, genes):
- Reactions with no subsystem: 182, 117
- Glycerophospholipid metabolism: 45, 7
- Fatty acid biosynthesis: 28, 5
- Purine metabolism: 25, 18
- Exchange and demand reactions: 25, 0
- Pyrimidine metabolism: 24, 20
- Porphyrin and chlorophyll metabolism: 20, 8
- Lipopolysaccharide biosynthesis: 18, 0
- Transport: 16, 9
- Phenylalanine, tyrosine and tryptophan biosynthesis: 14, 1
- Ubiquinone and other terpenoid-quinone biosynthesis: 13, 5
- Terpenoid backbone biosynthesis: 12, 7
- Folate biosynthesis: 11, 5
- Glycine, serine and threonine metabolism: 11, 4
- Citrate cycle (TCA cycle): 10, 9
- Pantothenate and CoA biosynthesis: 10, 3
- Lipopolysaccharide Biosynthesis / Recycling: 10, 0
- Glycolysis / Gluconeogenesis: 9, 8
- Riboflavin metabolism: 9, 6
- Histidine metabolism: 9, 1
- Valine, leucine and isoleucine degradation: 8, 0
- Nicotinate and nicotinamide metabolism: 7, 5
- Arginine and proline metabolism: 6, 1
- One carbon pool by folate: 6, 3
- Pentose phosphate pathway: 6, 5
- Alanine, aspartate and glutamate metabolism: 6, 5
- Lysine biosynthesis: 6, 2
- Cofactor and Prosthetic Group Biosynthesis: 5, 6
- Vitamin B6 metabolism: 5, 3
- Thiamine metabolism: 5, 3
- Cysteine and methionine metabolism: 5, 1
- Peptidoglycan biosynthesis: 5, 1
- Inorganic Ion Transport and Metabolism: 4, 4
- Tryptophan metabolism: 4, 0
- Streptomycin biosynthesis: 4, 0
- Glutathione metabolism: 3, 3
- Methane metabolism: 3, 2
- Amino sugar and nucleotide sugar metabolism: 3, 1
- Fatty Acid Degradation: 3, 0
- Nitrogen metabolism: 3, 0
- D-Glutamine and D-glutamate metabolism: 3, 0
- Oxidative Phosphorylation: 2, 4
- Carbon fixation in photosynthetic organisms: 2, 2
- superpathway of chorismate metabolism: 2, 1
- Citric Acid Cycle: 2, 2
- Biotin metabolism: 2, 2
- Pyruvate metabolism: 2, 1
- NAD de novo biosynthesis II (from tryptophan): 2, 0
- beta-Alanine metabolism: 2, 0
- Benzoate degradation: 2, 0
- Phenylalanine metabolism: 2, 0
- Transport, Inner Membrane: 2, 0
- Valine, leucine, and isoleucine metabolism: 2, 0
- Aminobenzoate degradation: 2, 0
- Lipid A-core biosynthesis (E. coli K-12): 2, 0
- Caffeine metabolism: 2, 0
- Valine, leucine and isoleucine biosynthesis: 2, 0
- (aminomethyl)phosphonate degradation: 1, 1
- Transport, Vacuolar: 1, 0
- Purine and Pyrimidine Biosynthesis: 1, 1
- superpathway of phospholipid biosynthesis I (bacteria): 1, 1
- Peptidoglycan Metabolism: 1, 1
- superoxide radicals degradation: 1, 1
- Lysine degradation: 1, 0
- Oxidoreduction of electron transfer metabolites: 1, 15
- rubber biosynthesis: 1, 1
- ATP biosynthesis: 1, 5
- aerobic respiration I (cytochrome c): 1, 2
- Carbon fixation pathways in prokaryotes: 1, 2
- superpathway of cytosolic glycolysis (plants), pyruvate dehydrogenase and TCA cycle: 1, 3
- Nucleotide Metabolism: 1, 1
- superpathway of histidine, purine, and pyrimidine biosynthesis: 1, 1
- Transport, extracellular: 1, 0
- L-proline biosynthesis II (from arginine): 1, 0
- superpathway of branched chain amino acid biosynthesis: 1, 0
- Proline Metabolism: 1, 0
- Alternate Carbon Metabolism: 1, 0
- L-lysine biosynthesis I: 1, 0
- superpathway of (Kdo)2-lipid A biosynthesis: 1, 0
- D-Alanine metabolism: 1, 0
- Synthesis and degradation of ketone bodies: 1, 0
- C5-Branched dibasic acid metabolism: 1, 0
- Teichoic acid biosynthesis: 1, 0
- Threonine and Lysine Metabolism: 1, 0
- Channel-type facilitator: 1, 0
- Biosynthesis of vancomycin group antibiotics: 1, 0
- L-glutamate degradation V (via hydroxyglutarate): 1, 0
- Glyoxylate and dicarboxylate metabolism: 1, 0
- Glycerolipid metabolism: 1, 0
- Pentose and glucuronate interconversions: 1, 0
- Fatty Acid Metabolism: 1, 0

Biomass reaction GramNegativeBiomass auto biomass: 35.5403 H2O + 40.1102 ATP + 0.00309647 NAD + 0.00309647 NADP + 0.00309647 CoA + 0.00309647 FAD + 0.00309647 Pyridoxal phosphate + 0.00309647 S-Adenosyl-L-methionine + 0.219088 L-Glutamate + 0.00309647 Heme + 0.00309647 Mn2+ + 0.50987 Glycine + 0.00309647 Zn2+ + 0.427934 L-Alanine + 0.135407 GTP + 0.285438 L-Lysine + 0.200831 L-Aspartate + 0.00309647 GSH + 0.00309647 Sulfate + 0.246697 L-Arginine + 0.0841036 CTP + 0.219088 L-Glutamine + 0.179456 L-Serine + 0.00309647 TPP + 0.00309647 Cu2+ + 0.127801 L-Methionine + 0.0908319 UTP + 0.00309647 Ca2+ + 0.0472019 L-Tryptophan + 0.154519 L-Phenylalanine + 0.120677 L-Tyrosine + 0.0761465 L-Cysteine + 0.00309647 Tetrahydrofolate + 0.00309647 Cl- + 0.375389 L-Leucine + 0.01881 dATP + 0.00309647 Putrescine + 0.0792636 L-Histidine + 0.184355 L-Proline + 0.200831 L-Asparagine + 0.00309647 Co2+ + 0.352233 L-Valine + 0.211073 L-Threonine + 0.00309647 Calomide + 0.00309647 10-Formyltetrahydrofolate + 0.00309647 K+ + 0.00309647 Riboflavin + 0.0132343 dGTP + 0.00309647 Mg + 0.00309647 Spermidine + 0.241799 L-Isoleucine + 0.00309647 5-Methyltetrahydrofolate + 0.0132343 dCTP + 0.01881 TTP + 0.00309647 Siroheme + 0.0250106 Bactoprenyl diphosphate + 0.00309647 Fe2+ + 0.00309647 fe3 + 0.00309647 ACP + 0.00309647 2-Demethylmenaquinone 8 + 0.0250106 core oligosaccharide lipid A + 0.00309647 Menaquinone 8 + 0.010648 phosphatidylethanolamine dioctadecanoyl + 0.010648 Phosphatidylglycerol dioctadecanoyl + 0.00309647 Ubiquinone-8 + 0.0250106 Peptidoglycan polymer (n subunits) + 0.010648 Diisoheptadecanoylphosphatidylethanolamine + 0.010648 Dianteisoheptadecanoylphosphatidylethanolamine + 0.010648 Diisoheptadecanoylphosphatidylglycerol + 0.010648 Dianteisoheptadecanoylphosphatidylglycerol + 0.010648 Stearoylcardiolipin (B. subtilis) + 0.010648 Isoheptadecanoylcardiolipin (B. subtilis) + 0.010648 Anteisoheptadecanoylcardiolipin (B. subtilis) + Protein biosynthesis + DNA replication + RNA transcription => 40 ADP + 39.9969 Phosphate + 0.484607 PPi + 40 H+ + 0.00309647 Dimethylbenzimidazole + 0.00309647 Cobinamide + Biomass + 0.00309647 apo-ACP + 0.0250106 Peptidoglycan polymer (n-1 subunits)